Limosilactobacillus_mucosae_MAG_01_testmultiplegenomes (TheMEMOLab/SalmonMicrobialGenomeAtlas_SMGA): Reactions with no subsystem
Organism: Limosilactobacillus mucosae
5 reactions and 10 genes.

1. ATP synthase (four protons for one ATP), EC 3.6.3.14
   ADP [cytosol] + 4 H+ [extracellular space] + phosphate [cytosol] <-> ATP [cytosol] + H2O [cytosol] + 3 H+ [cytosol]
   Genes: Limosilactobacillus_mucosae_MAG_01__testmultiplegenomes.RAST.CDS.262 or Limosilactobacillus_mucosae_MAG_01__testmultiplegenomes.RAST.CDS.263 or (Limosilactobacillus_mucosae_MAG_01__testmultiplegenomes.RAST.CDS.258 and Limosilactobacillus_mucosae_MAG_01__testmultiplegenomes.RAST.CDS.261 and Limosilactobacillus_mucosae_MAG_01__testmultiplegenomes.RAST.CDS.259 and Limosilactobacillus_mucosae_MAG_01__testmultiplegenomes.RAST.CDS.257 and Limosilactobacillus_mucosae_MAG_01__testmultiplegenomes.RAST.CDS.260) or Limosilactobacillus_mucosae_MAG_01__testmultiplegenomes.RAST.CDS.264

2. Fe2 NAD oxidoreductase
   2 Fe2+ + H+ + NAD+ <-> 2 Fe3+ + NADH  (cytosol)

3. bio1
   0.00280616 10-Formyltetrahydrofolate + 0.00280616 2-Demethylmenaquinone 8 + 0.00280616 5-Methyltetrahydrofolate + 0.00280616 acyl carrier protein + 0.0250106 Peptidoglycan polymer (n subunits) + 0.00280616 Adenosylcobalamin + 0.427934 L-alanine + 0.00280616 S-Adenosyl-L-methionine + 0.246697 L-arginine + 0.200831 L-asparagine + 0.200831 L-aspartate + 40.1102 ATP + 0.00280616 Biotin + 0.00280616 calcium(2+) + 0.00280616 Chloride + 0.0311453 cardiolipin (tetraoctadecanoyl, n-C18:0) + 0.00280616 CoA + 0.00280616 Co2+ + 0.0250106 core oligosaccharide lipid A + 0.0841036 CTP + 0.00280616 Cu2+ + 0.0761465 L-cysteine + 0.0169824 dATP + 0.0150599 dCTP + 0.0150599 dGTP + DNA replication + 0.0169824 dTTP + 0.00280616 FAD + 0.00280616 Fe2+ + 0.00280616 Fe3+ + 0.00280616 FMN + 0.219088 L-glutamine + 0.219088 L-glutamate + 0.50987 Glycine + 0.00280616 Reduced glutathione + 0.135407 GTP + 35.5403 H2O + 0.0792636 L-histidine + 0.241799 L-isoleucine + 0.00280616 potassium + 0.375389 L-leucine + 0.285438 L-lysine + 0.127801 L-methionine + 0.00280616 magnesium + 0.00280616 Mn2+ + 0.00280616 Menaquinone 8 + 0.00280616 NAD+ + 0.00280616 NADP+ + 0.0311453 phosphatidylethanolamine (dioctadecanoyl, n-C18:0) + 0.0311453 Phosphatidylglycerol (dioctadecanoyl, n-C18:0) + 0.154519 L-phenylalanine + 0.00280616 Protoheme + 0.184355 L-proline + Protein biosynthesis + 0.00280616 Putrescine + 0.00280616 Pyridoxal 5-phosphate + 0.00280616 Ubiquinone-8 + 0.00280616 Riboflavin + RNA transcription + 0.179456 L-serine + 0.00280616 Siroheme + 0.00280616 sulfate + 0.00280616 Spermidine + 0.00280616 5,6,7,8-Tetrahydrofolate + 0.00280616 Thiamine diphosphate + 0.211073 L-threonine + 0.0472019 L-tryptophan + 0.120677 L-tyrosine + 0.00280616 UDP-N-acetyl-alpha-D-glucosamine(2-) + 0.0250106 Undecaprenyl diphosphate + 0.0908319 UTP + 0.352233 L-valine + 0.00280616 Zinc -> 0.0250106 Peptidoglycan polymer (n-1 subunits) + 40 ADP + 0.00280616 apoprotein + Produced biomass + 0.00280616 Cobinamide + 0.00280616 5,6-Dimethylbenzimidazole + 40 H+ + 39.9972 phosphate + 0.484603 Diphosphate  (cytosol)

4. polyphosphate kinase
   ATP + Diphosphate -> ADP + triphosphate(5-)  (cytosol)
   Genes: Limosilactobacillus_mucosae_MAG_01__testmultiplegenomes.RAST.CDS.502 or Limosilactobacillus_mucosae_MAG_01__testmultiplegenomes.RAST.CDS.202

5. polyphosphate kinase
   ATP + phosphate <-> ADP + Diphosphate  (cytosol)
   Genes: Limosilactobacillus_mucosae_MAG_01__testmultiplegenomes.RAST.CDS.202 or Limosilactobacillus_mucosae_MAG_01__testmultiplegenomes.RAST.CDS.502